One subsystem of Lactobacillus plantarum strain RI-139 (Tjmoutinho/Lactobacillus), a genome-scale metabolic model of Lactiplantibacillus plantarum: 7 reactions and 4 genes.
The model file names no subsystems; reactions are grouped by the subsystem or pathway that their identifiers have in BiGG, VMH, KEGG or MetaCyc, so a group may be only a fragment of its pathway.

reaction | equation | compartment | EC | gene rule | PMID
N6-Acetyl-LL-2,6-diaminoheptanedioate amidohydrolase | H2O + N-acetyl-LL-2,6-diaminopimelate ⇌ Acetate + LL-2,6-Diaminopimelate | cytosol | 3.5.1.47 | 1590_._377_._peg_._3295 | -
LL-2,6-Diaminoheptanedioate 2-epimerase | LL-2,6-Diaminopimelate ⇌ meso-2,6-Diaminopimelate | cytosol | 5.1.1.7 | 1590_._377_._peg_._284 | -
meso-2,6-diaminoheptanedioate carboxy-lyase (L-lysine-forming) | H+ + meso-2,6-Diaminopimelate ⇌ CO2 + L-Lysine | cytosol | 4.1.1.20 | 1590_._377_._peg_._2350 | -
UDP-N-acetylmuramoyl-L-alanyl-D-glutamate:(L)-meso-2,6-diaminoheptanedioate gamma-ligase (ADP-forming) | ATP + meso-2,6-Diaminopimelate + UDP-N-acetylmuramoyl-L-alanyl-D-glutamate → ADP + Phosphate + H+ + UDP-N-acetylmuramoyl-L-alanyl-D-gamma-glutamyl-meso-2-6-diaminopimelate | cytosol | 6.3.2.13 | - | -
UDP-N-acetylmuramoyl-L-alanyl-D-glutamyl-meso-2,6-diaminoheptanedioate:D-alanyl-D-alanine ligase(ADP-forming) | ATP + Ala-Ala + UDP-N-acetylmuramoyl-L-alanyl-D-gamma-glutamyl-meso-2-6-diaminopimelate → ADP + Phosphate + H+ + UDP-N-acetylmuramoyl-L-alanyl-D-glutamyl-6-carboxy-L-lysyl-D-alanyl- D-alanine | cytosol | 6.3.2.10, 6.3.2.15 | - | -
rxn03012 | L-2-Amino-6-oxopimelate → H2O + H+ + tetrahydrodipicolinate | cytosol | 3.5.99.- | - | -
Acetyl-CoA:L-2,3,4,5-tetrahydrodipicolinate N2-acetyltransferase | H2O + Acetyl-CoA + tetrahydrodipicolinate ⇌ CoA + L-2-Acetamido-6-oxopimelate | cytosol | 2.3.1.89 | 1590_._377_._peg_._3296 | -

Subsystem: Lysine biosynthesis